Cardiolipin Biosynthesis CL(i-14:0/a-21:0/23:0/23:0) (SMP0425315)

Organism: Mus musculus
Category: Metabolite Pathway / Metabolic

Description:
Cardiolipin (CL) is an important component of the inner mitochondrial membrane where it constitutes about 20% of the total lipid composition. It is essential for the optimal function of numerous enzymes that are involved in mitochondrial energy metabolism (Wikipedia). Cardiolipin biosynthesis occurs mainly in the mitochondria, but there also exists an alternative synthesis route for CDP-diacylglycerol that takes place in the endoplasmic reticulum. This second route may supplement this pathway. All membrane-localized enzymes are coloured dark green in the image. First, dihydroxyacetone phosphate (or glycerone phosphate) from glycolysis is used by the cytosolic enzyme glycerol-3-phosphate dehydrogenase [NAD(+)] to synthesize sn-glycerol 3-phosphate. Second, the mitochondrial outer membrane enzyme glycerol-3-phosphate acyltransferase esterifies an acyl-group to the sn-1 position of sn-glycerol 3-phosphate to form 1-acyl-sn-glycerol 3-phosphate (lysophosphatidic acid or LPA). Third, the enzyme 1-acyl-sn-glycerol-3-phosphate acyltransferase converts LPA into phosphatidic acid (PA or 1,2-diacyl-sn-glycerol 3-phosphate) by esterifying an acyl-group to the sn-2 position of the glycerol backbone. PA is then transferred to the inner mitochondrial membrane to continue cardiolipin synthesis. Fourth, magnesium-dependent phosphatidate cytidylyltransferase catalyzes the conversion of PA into CDP-diacylglycerol. Fifth, CDP-diacylglycerol--glycerol-3-phosphate 3-phosphatidyltransferase synthesizes phosphatidylglycerophosphate (PGP). Sixth, phosphatidylglycerophosphatase and protein-tyrosine phosphatase dephosphorylates PGP to form phosphatidylglycerol (PG). Last, cardiolipin synthase catalyzes the synthesis of cardiolipin by transferring a phosphatidyl group from a second CDP-diacylglycerol to PG. It requires a divalent metal cation cofactor.

Reactions among these elements:
1. Dihydroxyacetone phosphate + NADH => Glycerol 3-phosphate + NAD; catalyst: Glycerol-3-phosphate dehydrogenase [NAD(+)], cytoplasmic (Gpd1)
2. Isotetradecanoyl-CoA + Glycerol 3-phosphate => Coenzyme A + LysoPA(i-14:0/0:0); catalyst: Glycerol-3-phosphate acyltransferase

Proteins:
Glycerol-3-phosphate dehydrogenase [NAD(+)], cytoplasmic (Gpd1, P13707); Glycerol-3-phosphate dehydrogenase [NAD(+)], cytoplasmic (Gpd1, Q5DTS5); 1-Acyl-sn-glycerol-3-phosphate acyltransferase epsilon (Agpat5, Q9D1E8); 1-acyl-sn-glycerol-3-phosphate acyltransferase epsilon (Agpat5, Q8CGN6); Phosphatidate cytidylyltransferase 2 (Cds2, Q99L43); Phosphatidate cytidylyltransferase 2 (Cds2, Q6NSU1); CDP-diacylglycerol--glycerol-3-phosphate 3-phosphatidyltransferase, mitochondrial (Pgs1, Q8BHF7); CDP-diacylglycerol--glycerol-3-phosphate 3-phosphatidyltransferase, mitochondrial (Pgs1, Q8R4R7); Phosphatidylglycerophosphatase and protein-tyrosine phosphatase 1 (Ptpmt1, Q66GT5); Phosphatidylglycerophosphatase and protein-tyrosine phosphatase 1 (Ptpmt1, Q9D622); Glycerol-3-phosphate acyltransferase; Cardiolipin synthase

Genes in the diagram:
Gpam, Crls1

Metabolites:
Anteisoheneicosanoyl-CoA; CDP-DG(i-14:0/a-21:0); Coenzyme A; Cytidine monophosphate; Cytidine triphosphate; Dihydroxyacetone phosphate; Glycerol 3-phosphate; Hydrogen Ion; Isotetradecanoyl-CoA; LysoPA(i-14:0/0:0); NAD; NADH; PG(16:0/16:0); Phosphate; Pyrophosphate; Water

References:
PMID 3027100, PMID 3755721, PMID 3015943, PMID 1721057, PMID 16682971, PMID 16141072